AGORA2 Lactobacillus helveticus R0052: Selenoamino acid metabolism
Organism: Lactobacillus helveticus R0052
3 reactions and 3 genes.
Reactions are grouped by the subsystem they have in other AGORA2 strains.

- H2O + selenomethionine <=> 2-Oxobutanoate + Methaneselenol + Ammonium in the cytoplasm. Cystathionine Gamma-Lyase (EC 4.4.1.1), encoded by 880633.7.101.peg.
- H2O + Se-Adenosylselenohomocysteine => Adenosine + Selenohomocysteine in the cytoplasm. Se-Adenosylselenohomocysteine Hydrolase (EC 3.3.1.1), encoded by AADV52_RS01010 [WP_012211741.1].
- Selenohomocysteine + L-serine => H2O + Selenocystathionine in the cytoplasm. Selanocystathionine Beta-Synthase (EC 4.2.1.22), encoded by R0052_RS10050.